A KEGG organism pathway
Organism: Pseudomonas sp. LPH1 (Prokaryotes > Bacteria > other Gammaproteobacteria > Pseudomonas)
Projected from a reference pathway through KEGG orthologs, so not all of it need apply to this organism.
Only part of this genome's gene assignments is listed here.

## Reaction sequence 1 (genes listed for only part of it)
Step 1: beta-D-Glucose 6-phosphate <=> D-Glucono-1,5-lactone 6-phosphate. beta-D-Glucose 6-phosphate + NADP+ <=> D-Glucono-1,5-lactone 6-phosphate + NADPH + H+ (R02736, EC 1.1.1.363, 1.1.1.49). Catalysed by glucose-6-phosphate 1-dehydrogenase: BHQ29_06470, BHQ29_23140.
Step 2: D-Glucono-1,5-lactone 6-phosphate <=> 6-Phospho-D-gluconate. Reaction R02035.
Step 3: 6-Phospho-D-gluconate <=> 2-Dehydro-3-deoxy-6-phospho-D-gluconate. 6-Phospho-D-gluconate <=> 2-Dehydro-3-deoxy-6-phospho-D-gluconate + H2O (R02036, EC 4.2.1.12). Catalysed by phosphogluconate dehydratase: BHQ29_15840.
Step 4: 2-Dehydro-3-deoxy-6-phospho-D-gluconate <=> D-Glyceraldehyde 3-phosphate + Pyruvate. Reaction R05605.

## Reaction sequence 2 (genes listed for only part of it)
Step 1: Sulfate <=> Adenylyl sulfate. ATP + Sulfate <=> Diphosphate + Adenylyl sulfate (R00529, EC 2.7.7.4). Catalysed by bifunctional enzyme CysN/CysC: BHQ29_00520.
Step 2: Adenylyl sulfate <=> 3'-Phosphoadenylyl sulfate. ATP + Adenylyl sulfate <=> ADP + 3'-Phosphoadenylyl sulfate (R00509, EC 2.7.1.25). Catalysed by bifunctional enzyme CysN/CysC: BHQ29_00520.
Step 3: 3'-Phosphoadenylyl sulfate <=> Sulfite. Reaction R02021.
Step 4: Sulfite <=> Hydrogen sulfide. Reaction R00858 or R00859.

## Reaction sequence 3 (genes listed for only part of it)
Step 1: Nitrate <=> Nitrite. Reaction R00791 or R00794 or R00796 or R00798.
Step 2: Nitrite <=> Ammonia. Ammonia + 3 NAD+ + 2 H2O <=> Nitrite + 3 NADH + 3 H+ (R00787, EC 1.7.1.4). Catalysed by nitrite reductase [NAD(P)H] large subunit: BHQ29_10525. Alternatively: Ammonia + 3 NADP+ + 2 H2O <=> Nitrite + 3 NADPH + 3 H+ (R00789, EC 1.7.1.4). Catalysed by nitrite reductase [NAD(P)H] large subunit: BHQ29_10525.

## Reaction sequence 4 (genes listed for only part of it)
Step 1: S,S-Dimethyl-beta-propiothetin <=> 3-(Methylthio)propanoate. Reaction R10333.
Step 2: 3-(Methylthio)propanoate <=> 3-(Methylthio)propanoyl-CoA. ATP + 3-(Methylthio)propanoate + CoA <=> AMP + Diphosphate + 3-(Methylthio)propanoyl-CoA (R10820, EC 6.2.1.44). Catalysed by 3-(methylthio)propionyl---CoA ligase: BHQ29_10900.
Step 3: 3-(Methylthio)propanoyl-CoA <=> 3-(Methylthio)acryloyl-CoA. 3-(Methylthio)propanoyl-CoA + Acceptor <=> 3-(Methylthio)acryloyl-CoA + Reduced acceptor (R11130, EC 1.3.99.41). Catalysed by 3-(methylsulfanyl)propanoyl-CoA dehydrogenase: BHQ29_01490.
Step 4: 3-(Methylthio)acryloyl-CoA <=> Methanethiol + Acetaldehyde. Reaction R10936.

## Further reactions
* Acetyl-CoA <=> Malonyl-CoA. ATP + Acetyl-CoA + HCO3- <=> ADP + Orthophosphate + Malonyl-CoA (R00742, EC 6.4.1.2). Catalysed by acetyl-CoA carboxylase biotin carboxyl carrier protein: BHQ29_18585.
* 3-Hydroxypropionyl-CoA <=> Propenoyl-CoA. 3-Hydroxypropionyl-CoA <=> Propenoyl-CoA + H2O (R03045, EC 4.2.1.17). Catalysed by 3-hydroxyacyl-CoA dehydrogenase / enoyl-CoA hydratase / 3-hydroxybutyryl-CoA epimerase: BHQ29_12070.
* Crotonoyl-CoA <=> (S)-3-Hydroxybutanoyl-CoA. (S)-3-Hydroxybutanoyl-CoA <=> Crotonoyl-CoA + H2O (R03026, EC 4.2.1.17). Catalysed by 3-hydroxyacyl-CoA dehydrogenase / enoyl-CoA hydratase / 3-hydroxybutyryl-CoA epimerase: BHQ29_12070.
* (S)-3-Hydroxybutanoyl-CoA <=> Acetoacetyl-CoA. (S)-3-Hydroxybutanoyl-CoA + NAD+ <=> Acetoacetyl-CoA + NADH + H+ (R01975, EC 1.1.1.35). Catalysed by 3-hydroxyacyl-CoA dehydrogenase / enoyl-CoA hydratase / 3-hydroxybutyryl-CoA epimerase: BHQ29_12070.
* Acetoacetyl-CoA <=> Acetyl-CoA. 2 Acetyl-CoA <=> CoA + Acetoacetyl-CoA (R00238, EC 2.3.1.16, 2.3.1.9). Catalysed by acetyl-CoA C-acetyltransferase: BHQ29_09900; acetyl-CoA acyltransferase: BHQ29_06015.
* Pyruvate <=> Oxaloacetate. ATP + Pyruvate + HCO3- <=> ADP + Orthophosphate + Oxaloacetate (R00344, EC 6.4.1.1). Catalysed by pyruvate carboxylase subunit A: BHQ29_23175.
* 2-Oxoglutarate <=> L-Glutamate. L-Glutamate + NADP+ + H2O <=> 2-Oxoglutarate + Ammonia + NADPH + H+ (R00248, EC 1.4.1.4). Catalysed by glutamate dehydrogenase (NADP+): BHQ29_13385.
* 5-Oxopentanoate <=> Glutarate. 5-Oxopentanoate + NAD+ + H2O <=> Glutarate + NADH + H+ (R02401, EC 1.2.1.20). Catalysed by succinate-semialdehyde dehydrogenase / glutarate-semialdehyde dehydrogenase: BHQ29_21280.
* Glycine <=> L-Serine. 5,10-Methylenetetrahydrofolate + Glycine + H2O <=> Tetrahydrofolate + L-Serine (R00945, EC 2.1.2.1). Catalysed by glycine hydroxymethyltransferase: glyA (BHQ29_01245), glyA (BHQ29_15620), glyA (BHQ29_18355).
* Hydroxypyruvate <=> D-Glycerate. D-Glycerate + NAD+ <=> Hydroxypyruvate + NADH + H+ (R01388, EC 1.1.1.29). Catalysed by glycerate dehydrogenase: BHQ29_03550.
* D-Glycerate <=> 2-Phospho-D-glycerate. D-Glycerate + ATP <=> 2-Phospho-D-glycerate + ADP (R08572, EC 2.7.1.165). Catalysed by glycerate 2-kinase: BHQ29_15140.
* 2-Phospho-D-glycerate <=> Phosphoenolpyruvate. 2-Phospho-D-glycerate <=> Phosphoenolpyruvate + H2O (R00658, EC 4.2.1.11). Catalysed by enolase 1/2/3: BHQ29_07080.
* beta-D-Glucose 6-phosphate <=> D-Glucono-1,5-lactone 6-phosphate. beta-D-Glucose 6-phosphate + NAD+ <=> D-Glucono-1,5-lactone 6-phosphate + NADH + H+ (R10907, EC 1.1.1.363). Catalysed by glucose-6-phosphate 1-dehydrogenase: BHQ29_06470, BHQ29_23140.
* p-Tolualdehyde <=> Toluate. p-Tolualdehyde + NADP+ + H2O <=> Toluate + NADPH + H+ (R05289, EC 1.2.1.28). Catalysed by benzaldehyde dehydrogenase (NAD): BHQ29_09490.
* 2-Methylbenzaldehyde <=> o-Toluate. 2-Methylbenzaldehyde + NADP+ + H2O <=> o-Toluate + NADPH + H+ (R05663, EC 1.2.1.28). Catalysed by benzaldehyde dehydrogenase (NAD): BHQ29_09490.
* 3-Methylbenzaldehyde <=> m-Methylbenzoate. 3-Methylbenzaldehyde + NADP+ + H2O <=> m-Methylbenzoate + NADPH + H+ (R05664, EC 1.2.1.28). Catalysed by benzaldehyde dehydrogenase (NAD): BHQ29_09490.
* 5-Carboxy-2-pentenoyl-CoA <=> (3S)-3-Hydroxyadipyl-CoA. 5-Carboxy-2-pentenoyl-CoA + H2O <=> (3S)-3-Hydroxyadipyl-CoA (R06942, EC 4.2.1.17). Catalysed by 3-hydroxyacyl-CoA dehydrogenase / enoyl-CoA hydratase / 3-hydroxybutyryl-CoA epimerase: BHQ29_12070.
* (3S)-3-Hydroxyadipyl-CoA <=> 3-Oxoadipyl-CoA. (3S)-3-Hydroxyadipyl-CoA + NAD+ <=> 3-Oxoadipyl-CoA + NADH + H+ (R06941, EC 1.1.1.35). Catalysed by 3-hydroxyacyl-CoA dehydrogenase / enoyl-CoA hydratase / 3-hydroxybutyryl-CoA epimerase: BHQ29_12070.
* 3-Oxoadipyl-CoA <=> Succinyl-CoA. Succinyl-CoA + Acetyl-CoA <=> CoA + 3-Oxoadipyl-CoA (R00829, EC 2.3.1.16). Catalysed by acetyl-CoA acyltransferase: BHQ29_06015.
* Acetyl phosphate <=> Acetyl-CoA. Acetyl-CoA + Orthophosphate <=> CoA + Acetyl phosphate (R00230, EC 2.3.1.8). Catalysed by phosphate acetyltransferase: BHQ29_03650.
* L-Aspartate <=> 4-Phospho-L-aspartate. ATP + L-Aspartate <=> ADP + 4-Phospho-L-aspartate (R00480, EC 2.7.2.4). Catalysed by aspartate kinase: BHQ29_13890.
* Benzaldehyde <=> Benzoate. Benzaldehyde + NAD+ + H2O <=> Benzoate + NADH + H+ (R01419, EC 1.2.1.28). Catalysed by benzaldehyde dehydrogenase (NAD): BHQ29_09490.
* Acetaldehyde <=> Acetate. Acetaldehyde + NADP+ + H2O <=> Acetate + NADPH + H+ (R00711, EC 1.2.1.-). Catalysed by aldehyde dehydrogenase: BHQ29_02700, BHQ29_10890.
* Glycolate <=> Glyoxylate. Glycolate + Oxygen <=> Glyoxylate + Hydrogen peroxide (R00475, EC 1.1.3.15). Catalysed by glycolate dehydrogenase FAD-linked subunit: BHQ29_21490; glycolate dehydrogenase iron-sulfur subunit: BHQ29_21500.
* Glycolate <=> Glyoxylate. Glycolate + Acceptor <=> Glyoxylate + Reduced acceptor (R00476, EC 1.1.99.14). Catalysed by glycolate dehydrogenase FAD-linked subunit: BHQ29_21490; glycolate dehydrogenase iron-sulfur subunit: BHQ29_21500.
* Glycolate <=> Glyoxylate. Glycolate + NAD+ <=> Glyoxylate + NADH + H+ (R00717, EC 1.1.1.29). Catalysed by glycerate dehydrogenase: BHQ29_03550.
* (S)-Malate <=> Glyoxylate. (S)-Malate + CoA <=> Acetyl-CoA + H2O + Glyoxylate (R00472, EC 2.3.3.9). Catalysed by malate synthase: BHQ29_21510.
* Pyruvate <=> Acetyl-CoA. Pyruvate + CoA + NAD+ <=> Acetyl-CoA + CO2 + NADH + H+ (R00209, EC 1.2.1.104). Catalysed by pyruvate dehydrogenase E1 component: BHQ29_19410.
* Succinate semialdehyde <=> Succinate. Succinate semialdehyde + NAD+ + H2O <=> Succinate + NADH + H+ (R00713, EC 1.2.1.16). Catalysed by succinate-semialdehyde dehydrogenase / glutarate-semialdehyde dehydrogenase: BHQ29_21280.
* Succinate semialdehyde <=> Succinate. Succinate semialdehyde + NADP+ + H2O <=> Succinate + NADPH + H+ (R00714, EC 1.2.1.16, 1.2.1.79). Catalysed by succinate-semialdehyde dehydrogenase / glutarate-semialdehyde dehydrogenase: BHQ29_21280.
* L-Glutamate <=> 2-Oxoglutarate. L-Glutamate + NAD+ + H2O <=> 2-Oxoglutarate + Ammonia + NADH + H+ (R00243, EC 1.4.1.2). Catalysed by glutamate dehydrogenase: BHQ29_07700.
* L-Serine <=> 5,10-Methylenetetrahydromethanopterin. L-Serine + 5,6,7,8-Tetrahydromethanopterin <=> 5,10-Methylenetetrahydromethanopterin + Glycine + H2O (R09099, EC 2.1.2.1). Catalysed by glycine hydroxymethyltransferase: glyA.
* 4-Maleylacetoacetate <=> 4-Fumarylacetoacetate (R03181, EC 5.2.1.2). Catalysed by maleylacetoacetate isomerase: BHQ29_13670.
* 3,4-Dihydroxybenzoate <=> 3-Carboxy-cis,cis-muconate. 3,4-Dihydroxybenzoate + Oxygen <=> 3-Carboxy-cis,cis-muconate (R01631, EC 1.13.11.3). Catalysed by protocatechuate 3,4-dioxygenase, beta subunit: BHQ29_02495.
* S-Formylglutathione <=> Formate. S-Formylglutathione + H2O <=> Formate + Glutathione (R00527, EC 3.1.2.12). Catalysed by S-formylglutathione hydrolase: BHQ29_07110.
* Methylamine <=> N-Methyl-L-glutamate. Methylamine + L-Glutamate <=> Ammonia + N-Methyl-L-glutamate (R01586, EC 2.1.1.21). Catalysed by methylamine---glutamate N-methyltransferase subunit B: BHQ29_05600.
* 3-Hydroxybenzaldehyde <=> 3-Hydroxybenzoate. 3-Hydroxybenzaldehyde + NAD+ + H2O <=> 3-Hydroxybenzoate + NADH + H+ (R07667, EC 1.2.1.28). Catalysed by benzaldehyde dehydrogenase (NAD): BHQ29_09490.
* 4-Hydroxybenzaldehyde <=> 4-Hydroxybenzoate. 4-Hydroxybenzaldehyde + NAD+ + H2O <=> 4-Hydroxybenzoate + NADH + H+ (R01293, EC 1.2.1.28). Catalysed by benzaldehyde dehydrogenase (NAD): BHQ29_09490.
* 3-Hydroxypimeloyl-CoA <=> 3-Oxopimeloyl-CoA. 3-Hydroxypimeloyl-CoA + NAD+ <=> 3-Oxopimeloyl-CoA + NADH + H+ (R05305, EC 1.1.1.35). Catalysed by 3-hydroxyacyl-CoA dehydrogenase / enoyl-CoA hydratase / 3-hydroxybutyryl-CoA epimerase: BHQ29_12070.
* 3-Oxopimeloyl-CoA <=> Glutaryl-CoA. 3-Oxopimeloyl-CoA + CoA <=> Glutaryl-CoA + Acetyl-CoA (R05586, EC 2.3.1.16). Catalysed by acetyl-CoA acyltransferase: BHQ29_06015.
* Xanthine <=> Urate. Xanthine + NAD+ + H2O <=> Urate + NADH + H+ (R02103, EC 1.17.1.4). Catalysed by xanthine dehydrogenase large subunit: BHQ29_08480.
* beta-D-Glucose <=> beta-D-Glucose 6-phosphate. ATP + beta-D-Glucose <=> ADP + beta-D-Glucose 6-phosphate (R01600, EC 2.7.1.2). Catalysed by glucokinase: BHQ29_06735.
* alpha-D-Glucose <=> alpha-D-Glucose 6-phosphate. ATP + alpha-D-Glucose <=> ADP + alpha-D-Glucose 6-phosphate (R01786, EC 2.7.1.2). Catalysed by glucokinase: BHQ29_06735.
* O-Phospho-L-homoserine <=> L-Threonine. O-Phospho-L-homoserine + H2O <=> L-Threonine + Orthophosphate (R01466, EC 4.2.3.1). Catalysed by threonine synthase: BHQ29_04970.
* L-Homoserine <=> L-Aspartate 4-semialdehyde. L-Homoserine + NAD+ <=> L-Aspartate 4-semialdehyde + NADH + H+ (R01773, EC 1.1.1.3). Catalysed by homoserine dehydrogenase: BHQ29_09790.
* L-Homoserine <=> L-Aspartate 4-semialdehyde. L-Homoserine + NADP+ <=> L-Aspartate 4-semialdehyde + NADPH + H+ (R01775, EC 1.1.1.3). Catalysed by homoserine dehydrogenase: BHQ29_09790.
* D-Fructose <=> D-Fructose 1-phosphate. Protein N(pi)-phospho-L-histidine + D-Fructose <=> Protein histidine + D-Fructose 1-phosphate (R03232, EC 2.7.1.202). Catalysed by fructose PTS system EIIBC or EIIC component: BHQ29_18205.
* 7-Methyl-3-oxo-6-octenoyl-CoA <=> 5-Methylhex-4-enoyl-CoA + Acetyl-CoA. 7-Methyl-3-oxo-6-octenoyl-CoA + CoA <=> 5-Methylhex-4-enoyl-CoA + Acetyl-CoA (R08091, EC 2.3.1.16). Catalysed by acetyl-CoA acyltransferase: BHQ29_06015.
* (2E)-5-Methylhexa-2,4-dienoyl-CoA <=> 3-Hydroxy-5-methylhex-4-enoyl-CoA. (2E)-5-Methylhexa-2,4-dienoyl-CoA + H2O <=> 3-Hydroxy-5-methylhex-4-enoyl-CoA (R08093, EC 4.2.1.17). Catalysed by 3-hydroxyacyl-CoA dehydrogenase / enoyl-CoA hydratase / 3-hydroxybutyryl-CoA epimerase: BHQ29_12070.
* 3-Hydroxy-5-methylhex-4-enoyl-CoA <=> 5-Methyl-3-oxo-4-hexenoyl-CoA. 3-Hydroxy-5-methylhex-4-enoyl-CoA + NAD+ <=> 5-Methyl-3-oxo-4-hexenoyl-CoA + NADH + H+ (R08094, EC 1.1.1.35). Catalysed by 3-hydroxyacyl-CoA dehydrogenase / enoyl-CoA hydratase / 3-hydroxybutyryl-CoA epimerase: BHQ29_12070.
* 5-Methyl-3-oxo-4-hexenoyl-CoA <=> 3-Methylcrotonyl-CoA. 5-Methyl-3-oxo-4-hexenoyl-CoA + CoA <=> 3-Methylcrotonyl-CoA + Acetyl-CoA (R08095, EC 2.3.1.16). Catalysed by acetyl-CoA acyltransferase: BHQ29_06015.
* O-Phospho-L-serine <=> 3-Phosphonooxypyruvate. O-Phospho-L-serine + 2-Oxoglutarate <=> 3-Phosphonooxypyruvate + L-Glutamate (R04173, EC 2.6.1.52). Catalysed by phosphoserine aminotransferase: BHQ29_12920.
* Benzoylacetyl-CoA <=> Benzoyl-CoA. Benzoylacetyl-CoA + CoA <=> Benzoyl-CoA + Acetyl-CoA (R05506, EC 2.3.1.16). Catalysed by acetyl-CoA acyltransferase: BHQ29_06015.
* Citronellate <=> Citronellyl-CoA. Citronellate + CoA + ATP <=> Citronellyl-CoA + AMP + Diphosphate (R08088, EC 6.2.1.-). Catalysed by citronellyl-CoA synthetase: BHQ29_03560.
* 3,24-Dioxocholest-4-en-26-oyl-CoA <=> 3-Oxochol-4-en-24-oyl-CoA. 3,24-Dioxocholest-4-en-26-oyl-CoA + CoA <=> 3-Oxochol-4-en-24-oyl-CoA + Propanoyl-CoA (R13467, EC 2.3.1.16). Catalysed by acetyl-CoA acyltransferase: BHQ29_06015.
* 3,22-Dioxochol-4-en-24-oyl-CoA <=> 3-Oxopregnene-20-carboxyl-CoA. 3,22-Dioxochol-4-en-24-oyl-CoA + CoA <=> 3-Oxopregnene-20-carboxyl-CoA + Acetyl-CoA (R13471, EC 2.3.1.16). Catalysed by acetyl-CoA acyltransferase: BHQ29_06015.
* 3-[(3aS,4S,5R,7aS)-5-Hydroxy-7a-methyl-1-oxooctahydro-1H-inden-4-yl]-3-oxopropanoyl-CoA <=> (3aS,4S,5R,7aS)-5-Hydroxy-7a-methyl-1-oxooctahydro-1H-indene-4-carboxyl-CoA + Acetyl-CoA. 3-[(3aS,4S,5R,7aS)-5-Hydroxy-7a-methyl-1-oxooctahydro-1H-inden-4-yl]-3-oxopropanoyl-CoA + CoA <=> (3aS,4S,5R,7aS)-5-Hydroxy-7a-methyl-1-oxooctahydro-1H-indene-4-carboxyl-CoA + Acetyl-CoA (R13479, EC 2.3.1.16). Catalysed by acetyl-CoA acyltransferase: BHQ29_06015.
* 9-Carboxy-6-methyl-3,7-dioxononanoyl-CoA <=> 7-Carboxy-4-methyl-5-oxoheptanoyl-CoA. 9-Carboxy-6-methyl-3,7-dioxononanoyl-CoA + CoA <=> 7-Carboxy-4-methyl-5-oxoheptanoyl-CoA + Acetyl-CoA (R13483, EC 2.3.1.16). Catalysed by acetyl-CoA acyltransferase: BHQ29_06015.

## Other genes on the map
* BHQ29_10445: methylisocitrate lyase [K03417; EC 4.1.3.30]

This pathway is Microbial metabolism in diverse environments - Pseudomonas sp. LPH1.
KEGG pathway pslp01120
Class: Pathway map

## Modules complete in this genome
* Entner-Doudoroff pathway, glucose-6P => glyceraldehyde-3P + pyruvate (M00008)
* Assimilatory sulfate reduction, sulfate => H2S (M00176)
* Assimilatory nitrate reduction, nitrate => ammonia (M00531)
* Phosphate acetyltransferase-acetate kinase pathway, acetyl-CoA => acetate (M00579)
* Methylcitrate cycle (M00982)
